output (mishakula-group/BioEMMA_article): UTP and CTP dephosphorylation I
Organism: an organism or community that the file does not name
32 reactions and 20 genes.

- H2O + ATP -> Phosphate + H+ + ADP in the cytosol. ATP phosphohydrolase (protein-secreting) (EC 7.6.2.2), encoded by BJKHBEAE_02041 or BJKHBEAE_00548 or BJKHBEAE_01285 or BJKHBEAE_01399 or BJKHBEAE_01718 or BJKHBEAE_02882 or BJKHBEAE_03914 or BJKHBEAE_03972 or BJKHBEAE_04343.
- H2O + UTP -> Phosphate + H+ + UDP in the cytosol. UTP phosphohydrolase (EC 3.6.1.15), no gene assigned.
- H2O + AMP -> Phosphate + Adenosine in the cytosol. Adenosine 5'-monophosphate phosphohydrolase (EC 3.1.3.5), encoded by BJKHBEAE_00796 or BJKHBEAE_02280 or BJKHBEAE_02450 or BJKHBEAE_02545 or BJKHBEAE_02708 or BJKHBEAE_03746.
- H2O + GTP -> Phosphate + H+ + GDP in the cytosol. GTP phosphohydrolase (vesicle-releasing) (EC 3.6.1.15), no gene assigned.
- H2O + CMP -> Phosphate + Cytidine in the cytosol. Cytidine-5'-monophosphate phosphohydrolase (EC 3.1.3.5), encoded by BJKHBEAE_00796 or BJKHBEAE_02280 or BJKHBEAE_02450 or BJKHBEAE_02545 or BJKHBEAE_02708 or BJKHBEAE_03746.
- NH3 + ATP + UTP -> Phosphate + 2 H+ + ADP + CTP in the cytosol. UTP:ammonia ligase(ADP-forming) (EC 6.3.4.2), encoded by BJKHBEAE_00832.
- H2O + CTP -> Phosphate + H+ + CDP in the cytosol. CTP phosphohydrolase (EC 3.6.1.15), no gene assigned.
- H2O + ATP + L-Glutamine + UTP -> Phosphate + 2 H+ + ADP + L-Glutamate + CTP in the cytosol. UTP:L-glutamine amido-ligase (ADP-forming) (EC 6.3.4.2), encoded by BJKHBEAE_00832.
- H2O + TPP -> Phosphate + 2 H+ + Thiamine phosphate in the cytosol. Thiamin diphosphate phosphohydrolase (EC 3.6.1.15), no gene assigned.
- H2O + ITP -> Phosphate + H+ + IDP in the cytosol. ITP phosphohydrolase (EC 3.6.1.15), no gene assigned.
- H2O + UMP -> Phosphate + Uridine in the cytosol. Uridine 5'-monophosphate phosphohydrolase (EC 3.1.3.5), encoded by BJKHBEAE_00796 or BJKHBEAE_02280 or BJKHBEAE_02450 or BJKHBEAE_02545 or BJKHBEAE_02708 or BJKHBEAE_03746.
- H2O + IMP -> Phosphate + Inosine in the cytosol. Inosine 5'-monophosphate phosphohydrolase (EC 3.1.3.5), encoded by BJKHBEAE_00796 or BJKHBEAE_02280 or BJKHBEAE_02450 or BJKHBEAE_02545 or BJKHBEAE_02708 or BJKHBEAE_03746.
- H2O + GMP -> Phosphate + Guanosine in the cytosol. Guanosine 5'-monophosphate phosphohydrolase (EC 3.1.3.5), encoded by BJKHBEAE_00796 or BJKHBEAE_02280 or BJKHBEAE_02450 or BJKHBEAE_02545 or BJKHBEAE_02708 or BJKHBEAE_03746.
- H2O + dTMP -> Phosphate + Thymidine in the cytosol. Thymidylate 5'-phosphohydrolase (EC 3.1.3.5), encoded by BJKHBEAE_00796 or BJKHBEAE_02280 or BJKHBEAE_02450 or BJKHBEAE_02545 or BJKHBEAE_02708 or BJKHBEAE_03746.
- H2O + dGMP -> Phosphate + Deoxyguanosine in the cytosol. 2'-Deoxyguanosine 5'-monophosphate phosphohydrolase (EC 3.1.3.5), encoded by BJKHBEAE_00796 or BJKHBEAE_02280 or BJKHBEAE_02450 or BJKHBEAE_02545 or BJKHBEAE_02708 or BJKHBEAE_03746.
- H2O + dAMP -> Phosphate + Deoxyadenosine in the cytosol. 2'-Deoxyadenosine 5'-monophosphate phosphohydrolase (EC 3.1.3.5), encoded by BJKHBEAE_00796 or BJKHBEAE_02280 or BJKHBEAE_02450 or BJKHBEAE_02545 or BJKHBEAE_02708 or BJKHBEAE_03746.
- H2O + dUMP -> Phosphate + Deoxyuridine in the cytosol. 2'-Deoxyuridine 5'-monophosphate phosphohydrolase (EC 3.1.3.5), encoded by BJKHBEAE_00796 or BJKHBEAE_02280 or BJKHBEAE_02450 or BJKHBEAE_02545 or BJKHBEAE_02708 or BJKHBEAE_03746.
- H2O + NTP -> Phosphate + H+ + NDP in the cytosol. NTP phosphohydrolase (EC 3.6.1.15), no gene assigned.
- H2O + Nicotinamide ribonucleotide -> Phosphate + N-Ribosylnicotinamide in the cytosol. Nicotinamide ribonucleotide phosphohydrolase (EC 3.1.3.5), encoded by BJKHBEAE_00796 or BJKHBEAE_02280 or BJKHBEAE_02450 or BJKHBEAE_02545 or BJKHBEAE_02708 or BJKHBEAE_03746.
- H2O + dUTP -> Phosphate + H+ + dUDP in the cytosol. dUTP nucleotidohydrolase (EC 3.6.1.15), no gene assigned.
- H2O + XMP -> Phosphate + Xanthosine in the cytosol. Xanthosine 5'-phosphate phosphohydrolase (EC 3.1.3.5), encoded by BJKHBEAE_00796 or BJKHBEAE_02280 or BJKHBEAE_02450 or BJKHBEAE_02545 or BJKHBEAE_02708 or BJKHBEAE_03746.
- H2O + Nicotinate ribonucleotide -> Phosphate + Nicotinate D-ribonucleoside in the cytosol. Nicotinate D-ribonucleotide phosphohydrolase (EC 3.1.3.5), encoded by BJKHBEAE_00796 or BJKHBEAE_02280 or BJKHBEAE_02450 or BJKHBEAE_02545 or BJKHBEAE_02708 or BJKHBEAE_03746.
- H2O + 5'-Ribonucleotide -> Phosphate + H+ + Ribonucleoside in the cytosol. 5'-ribonucleotide phosphohydrolase (EC 3.1.3.5), encoded by BJKHBEAE_00796 or BJKHBEAE_02280 or BJKHBEAE_02450 or BJKHBEAE_02545 or BJKHBEAE_02708 or BJKHBEAE_03746.
- H2O + dIMP -> Phosphate + Deoxyinosine in the cytosol. 5'-nucleotidase (dIMP) (EC 3.1.3.5), encoded by BJKHBEAE_00796 or BJKHBEAE_02280 or BJKHBEAE_02450 or BJKHBEAE_02545 or BJKHBEAE_02708 or BJKHBEAE_03746.
- H2O + dITP -> Phosphate + H+ + dIDP in the cytosol. nucleoside-triphosphatase (dITP) (EC 3.6.1.15), no gene assigned.
- H2O + XTP -> Phosphate + H+ + XDP in the cytosol. nucleoside-triphosphatase (XTP) (EC 3.6.1.15), no gene assigned.
- H2O + dGTP -> Phosphate + H+ + dGDP in the cytosol. nucleoside triphosphate phosphohydrolase (EC 3.6.1.15), no gene assigned.
- H2O + dATP -> Phosphate + H+ + dADP in the cytosol. nucleoside triphosphate phosphohydrolase (EC 3.6.1.15), no gene assigned.
- H2O + dCTP -> Phosphate + H+ + dCDP in the cytosol. nucleoside triphosphate phosphohydrolase (EC 3.6.1.15), no gene assigned.
- H2O + dCDP -> Phosphate + 2 H+ + dCMP in the cytosol. dCDP nucleotidohydrolase (EC 3.6.1.9, 3.6.1.12, 3.6.1.65), encoded by BJKHBEAE_00229 or BJKHBEAE_00833 or BJKHBEAE_01055 or BJKHBEAE_03453.
- H2O + dCMP -> Phosphate + Deoxycytidine in the cytosol. 2'-Deoxycytidine 5'-monophosphate phosphohydrolase (EC 3.1.3.5), encoded by BJKHBEAE_00796 or BJKHBEAE_02280 or BJKHBEAE_02450 or BJKHBEAE_02545 or BJKHBEAE_02708 or BJKHBEAE_03746.
- H2O + TTP -> Phosphate + H+ + dTDP in the cytosol. NUCLEOSIDE-TRIPHOSPHATASE-RXN (EC 3.6.1.15), no gene assigned.

Genes: BJKHBEAE_02041, BJKHBEAE_00548, BJKHBEAE_01285, BJKHBEAE_01399, BJKHBEAE_01718, BJKHBEAE_02882, BJKHBEAE_03914, BJKHBEAE_03972, BJKHBEAE_04343, BJKHBEAE_00796, BJKHBEAE_02280, BJKHBEAE_02450, BJKHBEAE_02545, BJKHBEAE_02708, BJKHBEAE_03746, BJKHBEAE_00832, BJKHBEAE_00229, BJKHBEAE_00833, BJKHBEAE_01055, BJKHBEAE_03453